One subsystem of Achromobacter xylosoxidans GCA_040438975.1 (cristalzucsd/Achromobacter_xylosoxidans), a genome-scale metabolic model of Achromobacter xylosoxidans: 3 reactions and 7 genes.
The model file names no subsystems; reactions are grouped by the subsystem or pathway that their identifiers have in BiGG, VMH, KEGG or MetaCyc, so a group may be only a fragment of its pathway.

- ATP + Bicarbonate + 3-Methylbut-2-enoyl-CoA → H+ + ADP + Phosphate + 3-Methylglutaconyl-CoA in the cytoplasm. Methylcrotonoyl-CoA carboxylase (EC 6.4.1.4), encoded by G_XCG91266__46__1 and G_XCG91267__46__1.
- H2O + 3-Methylglutaconyl-CoA ⇌ Hydroxymethylglutaryl CoA in the cytoplasm. Methylglutaconyl-CoA hydratase (EC 4.2.1.18), encoded by G_XCG93277__46__1 or G_XCG89960__46__1.
- NAD+ + 4-Methyl-2-oxopentanoate + CoA ⇌ NADH + CO2 + Isovaleryl-CoA in the cytoplasm. 2-oxoisovalerate dehydrogenase (acylating; 4-methyl-2-oxopentaoate) (EC 1.2.1, 1.2.1.25), encoded by G_XCG93450__46__1 and G_XCG93452__46__1 and G_XCG93449__46__1 and G_XCG93450__46__1.

Subsystem: Valine, leucine and isoleucine degradation